One subsystem of EMBL GEMs Curtobacterium flaccumfaciens UCD AKU, a genome-scale metabolic model of Curtobacterium flaccumfaciens UCD AKU: 13 reactions and 15 genes.
The model file names no subsystems; reactions are grouped by the subsystem or pathway that their identifiers have in BiGG, VMH, KEGG or MetaCyc, so a group may be only a fragment of its pathway.

1. Aspartate kinase, EC 2.7.2.4
   L-Aspartate + ATP ⇌ 4-Phospho-L-aspartate + ADP  (cytosol)
   Genes: NY057_RS12540 [WP_017888681_1]

2. Aspartate-semialdehyde dehydrogenase, EC 1.2.1.11
   L-Aspartate 4-semialdehyde + NADP+ + Phosphate ⇌ 4-Phospho-L-aspartate + H+ + NADPH  (cytosol)
   Genes: WP_017888682.1

3. L-allo-threonine dehydrogenase, EC 1.1.1.381
   L-Allo-threonine + NADP+ ⇌ L-2-Amino-3-oxobutanoate + H+ + NADPH  (cytosol)
   Genes: WP_017888176.1

4. Homoserine dehydrogenase (NADPH), EC 1.1.1.3
   L-Homoserine + NADP+ ⇌ L-Aspartate 4-semialdehyde + H+ + NADPH  (cytosol)
   Genes: WP_017885760.1

5. Dihydrodipicolinate synthase
   L-Aspartate 4-semialdehyde + Pyruvate → 2,3-Dihydrodipicolinate + H+ + 2 H2O  (cytosol)
   Genes: dapA [WP_017885921_1]

6. Dihydrodipicolinate reductase (NADPH), EC 1.3.1.26
   2,3-Dihydrodipicolinate + H+ + NADPH → NADP+ + 2,3,4,5-Tetrahydrodipicolinate  (cytosol)
   Genes: WP_017885926.1

7. Tetrahydrodipicolinate succinylase, EC 2.3.1.117
   H2O + Succinyl-CoA + 2,3,4,5-Tetrahydrodipicolinate → CoA + N-Succinyl-2-L-amino-6-oxoheptanedioate  (cytosol)
   Genes: WP_017887057.1

8. Succinyldiaminopimelate transaminase, EC 2.6.1.17
   2-Oxoglutarate + N-Succinyl-LL-2,6-diaminoheptanedioate ⇌ L-Glutamate + N-Succinyl-2-L-amino-6-oxoheptanedioate  (cytosol)
   Genes: WP_017887028.1 or WP_017887059.1

9. Homoserine kinase, EC 2.7.1.39
   ATP + L-Homoserine → ADP + H+ + O-Phospho-L-homoserine  (cytosol)
   Genes: WP_017885758.1

10. Threonine synthase, EC 4.2.3.1
   H2O + O-Phospho-L-homoserine → Phosphate + L-Threonine  (cytosol)
   Genes: WP_017885759.1

11. Succinyl-diaminopimelate desuccinylase, EC 3.5.1.18
   H2O + N-Succinyl-LL-2,6-diaminoheptanedioate → LL-2,6-Diaminoheptanedioate + Succinate  (cytosol)
   Genes: WP_017886641.1 or WP_017887056.1

12. Diaminopimelate epimerase, EC 5.1.1.7
   LL-2,6-Diaminoheptanedioate ⇌ Meso-2,6-Diaminoheptanedioate  (cytosol)
   Genes: WP_017885910.1

13. Diaminopimelate decarboxylase, EC 4.1.1.20
   Meso-2,6-Diaminoheptanedioate + H+ → CO2 + L-Lysine  (cytosol)
   Genes: WP_017885761.1

Genes: WP_017888682.1, NY057_RS12540, WP_017888176.1, WP_017885761.1, WP_017885910.1, WP_017885926.1, dapA, WP_017885760.1, WP_017885758.1, WP_017886641.1, WP_017887056.1, WP_017887028.1, WP_017887059.1, WP_017887057.1, WP_017885759.1

Subsystem: Threonine and Lysine Metabolism